Path2Models BMID000000140702: Naphthalene degradation
Organism: Lactobacillus crispatus (strain ST1)
2 reactions and 1 gene.
The model assigns no subsystems; reactions are grouped by the KEGG pathway of their KEGG reaction, so a group may be only a fragment of its pathway. Arrows are two-way because the pipeline did not curate directions.

1. 1-hydroxymethylnaphthalene:NAD+ oxidoreductase, EC 1.1.1.1
   H(+) + NADH(2-) + 1-naphthaldehyde ⇌ (1-naphthyl)methanol + NAD(+)  (intracellular)
   Genes: LCRIS_00464

2. (2-naphthyl)methanol:NAD+ oxidoreductase, EC 1.1.1.1, 1.1.1.90
   H(+) + NADH(2-) + 2-naphthaldehyde ⇌ (2-naphthyl)methanol + NAD(+)  (intracellular)
   Genes: LCRIS_00464